Cardiolipin Biosynthesis CL(18:0/18:1(9Z)/18:1(11Z)/20:0) (SMP0081311, PW082327)

Organism: Arabidopsis thaliana
Category: Metabolite Pathway / Metabolic

Summary
Cardiolipin (CL) is an important component of the inner mitochondrial membrane, and it is essential for the optimal function of numerous enzymes that are involved in mitochondrial energy metabolism (Wikipedia). Cardiolipin biosynthesis occurs mainly in the mitochondria. All membrane-localized enzymes are coloured dark green in the image. First, dihydroxyacetone phosphate (or glycerone phosphate) from glycolysis is used by the chloroplastic enzyme glycerol-3-phosphate dehydrogenase [NAD(+)] to synthesize sn-glycerol 3-phosphate. Second, the mitochondrial enzyme glycerol-3-phosphate acyltransferase esterifies an acyl-group to the sn-1 position of sn-glycerol 3-phosphate to form 1-acyl-sn-glycerol 3-phosphate (lysophosphatidic acid or LPA). Third, the enzyme 1-acyl-sn-glycerol-3-phosphate acyltransferase converts LPA into phosphatidic acid (PA or 1,2-diacyl-sn-glycerol 3-phosphate) by esterifying an acyl-group to the sn-2 position of the glycerol backbone. PA is then transferred to the inner mitochondrial membrane to continue cardiolipin synthesis. Fourth, magnesium-dependent phosphatidate cytidylyltransferase catalyzes the conversion of PA into CDP-diacylglycerol. Fifth, CDP-diacylglycerol--glycerol-3-phosphate 3-phosphatidyltransferase synthesizes phosphatidylglycerophosphate (PGP). Sixth, phosphatidylglycerophosphatase and protein-tyrosine phosphatase dephosphorylates PGP to form phosphatidylglycerol (PG). Last, cardiolipin synthase catalyzes the synthesis of cardiolipin by transferring a phosphatidyl group from a second CDP-diacylglycerol to PG. It requires a divalent metal cation cofactor.

Proteins
Cardiolipin synthase (CMP-forming), mitochondrial (CLS, Q93YW7); Phosphatidate cytidylyltransferase 1 (CDS1, O04928); 1-acyl-sn-glycerol-3-phosphate acyltransferase 3 (LPAT3, Q9SYC8); Putative dual specificity protein phosphatase DSP8 (AT2G35680, Q9ZQP1); glycerol-3-phosphate acyltransferase 1 (GPAT1, Q9SHJ5); CDP-diacylglycerol--glycerol-3-phosphate 3-phosphatidyltransferase 1, chloroplastic (PGP1, O80952); Glycerol-3-phosphate dehydrogenase [NAD(+)] 1, chloroplastic (DHAPRD, Q9SCX9)

Metabolites
CDP-DG(18:0/18:1(9Z)); CDP-DG(18:1(11Z)/20:0); CL(18:0/18:1(9Z)/18:1(11Z)/20:0); Coenzyme A; Cytidine monophosphate; Cytidine triphosphate; Dihydroxyacetone phosphate; Glycerol 3-phosphate; Hydrogen Ion; LPA(18:0/0:0); NAD; NADH; Oleoyl-CoA; PA(18:0/18:1(9Z)); PG(18:0/18:1(9Z)); PGP(18:0/18:1(9Z)); Phosphate; Pyrophosphate; Stearoyl-CoA; Water

Reactions and transport
1. NADH + Dihydroxyacetone phosphate + Hydrogen Ion => NAD + Glycerol 3-phosphate; catalysed by Glycerol-3-phosphate dehydrogenase [NAD(+)], chloroplastic (DHAPRD)
2. Stearoyl-CoA + Glycerol 3-phosphate => Coenzyme A + LPA(18:0/0:0); catalysed by glycerol-3-phosphate acyltransferase 1 (GPAT1)
3. LPA(18:0/0:0) + Oleoyl-CoA => Coenzyme A + PA(18:0/18:1(9Z)); catalysed by 1-acyl-sn-glycerol-3-phosphate acyltransferase 3 (LPAT3)
4. Transport: PA(18:0/18:1(9Z)) [Mitochondrial Outer Membrane] => PA(18:0/18:1(9Z)) [Mitochondrial Inner Membrane]
5. Cytidine triphosphate + PA(18:0/18:1(9Z)) => CDP-DG(18:0/18:1(9Z)) + Pyrophosphate; catalysed by Phosphatidate cytidylyltransferase 1 (CDS1); EC 2.7.7.41
6. CDP-DG(18:0/18:1(9Z)) + Glycerol 3-phosphate => Cytidine monophosphate + PGP(18:0/18:1(9Z)); catalysed by CDP-diacylglycerol--glycerol-3-phosphate 3-phosphatidyltransferase 1, chloroplastic (PGP1); EC 2.7.8.5
7. Water + PGP(18:0/18:1(9Z)) => PG(18:0/18:1(9Z)) + Phosphate; catalysed by Putative dual specificity protein phosphatase DSP8 (AT2G35680)
8. PG(18:0/18:1(9Z)) + CDP-DG(18:1(11Z)/20:0) => Cytidine monophosphate + CL(18:0/18:1(9Z)/18:1(11Z)/20:0); catalysed by Cardiolipin synthase (CMP-forming), mitochondrial (CLS)

Linked pathways
Glycolysis via Dihydroxyacetone phosphate

References
PMID 22409430, PMID 22303259, PMID 9628582, PMID 27862469, PMID 14593172, PMID 12897259, PMID 11130712, PMID 14993207, PMID 9085581, PMID 12068104, PMID 10617197